# Triacylglycerol Degradation TG(18:3(6Z,9Z,12Z)/16:0/22:0) (SMP0013198, PW014062)

Organism: Arabidopsis thaliana
Category: Metabolic

## Steps
1. Water + TG(18:3(6Z,9Z,12Z)/16:0/22:0) => DG(18:3(6Z,9Z,12Z)/16:0/0:0) + Hydrogen Ion + Behenic acid; catalysed by triacylglycerol lipase (SDP1); EC 3.1.1.3
2. Water + DG(18:3(6Z,9Z,12Z)/16:0/0:0) => Gamma-Linolenic acid + Hydrogen Ion + MG(0:0/16:0/0:0); catalysed by diglyceride lipase (?); EC 3.1.1.34/3.1.1.79
3. MG(0:0/16:0/0:0) => MG(16:0/0:0/0:0); spontaneous
4. Water + MG(16:0/0:0/0:0) => Glycerol + Palmitic acid + Hydrogen Ion; catalysed by acylhydrolase (DSEL); EC 3.1.1.23
5. Glycerol + Adenosine triphosphate <=> Adenosine diphosphate + Hydrogen Ion + Glycerol 3-phosphate; catalysed by glycerol kinase (NHO1); EC 2.7.1.30
6. Transport: Glycerol 3-phosphate [Cytosol] => Glycerol 3-phosphate [Mitochondrial Inner Membrane]; transporter: glycerol 3-phosphate transporter (?)
7. Glycerol 3-phosphate + an electron-transfer quinone => Glycerone phosphate + electron-transfer quinol; catalysed by glycerol-3-phosphate dehydrogenase (SDP6); EC 1.1.5.3

## Linked pathways
diacylglycerol and triacylglycerol biosynthesis via TG(18:3(6Z,9Z,12Z)/16:0/22:0)

## Proteins
glycerol kinase (NHO1, Q9M8L4); acylhydrolase (DSEL, O49523); glycerol 3-phosphate transporter (?, Z0Z000); glycerol-3-phosphate dehydrogenase (SDP6, Q9SS48); diglyceride lipase (?, Z0Z000); triacylglycerol lipase (SDP1, Q9LZA6)

## Metabolites
Adenosine diphosphate; Adenosine triphosphate; Behenic acid; DG(18:3(6Z,9Z,12Z)/16:0/0:0); Gamma-Linolenic acid; Glycerol; Glycerol 3-phosphate; Glycerone phosphate; Hydrogen Ion; MG(0:0/16:0/0:0); MG(16:0/0:0/0:0); Palmitic acid; TG(18:3(6Z,9Z,12Z)/16:0/22:0); Water; an electron-transfer quinone; electron-transfer quinol

## Description
In higher plants, the primary seed storage reserve is triacylglycerol rather than carbohydrates. Thus, triacylglycerol degradation is an important pathway from which plants obtain energy for growth. First, triacylglycerol lipase, an enzyme localized to the oil body (storage vacuole) membrane, catalyzes the conversion of a triglyceride into a 1,2-diglyceride. Second, the predicted enzyme diglyceride lipase (coloured orange in the image) is theorized to catalyze the conversion of a 1,2-diglyceride iinto a 2-acylglycerol. Third, a 2-acylglycerol is spontaneously converted into a 1-monoglyceride. Fourth, acylhydrolase catalyzes the conversion of a 1-monoglyceride into glycerol. Fifth, glycerol kinase catalyzes the conversion of glycerol into glycerol 3-phosphate. Sixth, glycerol-3-phosphate dehydrogenase (coloured dark green in the image), localized to the mitochondrial inner membrane, catalyzes the conversion of glycerol 3-phosphate into glycerone phosphate.

## References
PMID 22303259, PMID 21477884, PMID 14756771, PMID 12586344